# De Novo Triacylglycerol Biosynthesis TG(i-22:0/a-21:0/i-21:0) (PW167064)

Organism: Bos taurus
Category: Metabolic
Propagated by homology from PW042974

## Reactions among these elements
1. Dihydroxyacetone phosphate + NADH => Glycerol 3-phosphate + NAD; catalysed by Glycerol-3-phosphate dehydrogenase [NAD(+)], cytoplasmic (GPD1)
2. Isodocosanoyl-CoA + Glycerol 3-phosphate => Coenzyme A + LysoPA(i-22:0/0:0); catalysed by Glycerol-3-phosphate acyltransferase (GNPAT)
3. LysoPA(i-22:0/0:0) + Anteisoheneicosanoyl-CoA => Coenzyme A + PA(i-22:0/a-21:0); catalysed by 1-Acyl-sn-glycerol-3-phosphate acyltransferase
4. PA(i-22:0/a-21:0) + Water => DG(i-22:0/a-21:0/0:0) + Phosphate; catalysed by Phosphatidate phosphatase
5. DG(i-22:0/a-21:0/0:0) + Isoheneicosanoyl-CoA => TG(i-22:0/a-21:0/i-21:0) + Coenzyme A; catalysed by Diacylglycerol O-acyltransferase

## Proteins
Glycerol-3-phosphate dehydrogenase [NAD(+)], cytoplasmic (GPD1, Q5EA88)

## Metabolites
Anteisoheneicosanoyl-CoA; Coenzyme A; DG(i-22:0/a-21:0/0:0); Dihydroxyacetone phosphate; Glycerol 3-phosphate; Hydrogen Ion; Isodocosanoyl-CoA; Isoheneicosanoyl-CoA; LysoPA(i-22:0/0:0); NAD; NADH; PA(i-22:0/a-21:0); Phosphate; TG(i-22:0/a-21:0/i-21:0); Water

## Description
A triglyceride (TG, triacylglycerol, TAG, or triacylglyceride) is an ester derived from glycerol and three fatty acids. Triglycerides are the main constituents of body fat in humans and other animals, as well as vegetable fat. They are also present in the blood to enable the bidirectional transference of adipose fat and blood glucose from the liver, and are a major component of human skin oils. (Wikipedia) De novo biosynthesis of triglycerides is also known as the phosphatidic acid pathway, and it is mainly associated with the liver and adipose tissue. All membrane-localized enzymes are coloured dark green in the image. First, dihydroxyacetone phosphate (or glycerone phosphate) from glycolysis is used by the cytosolic enzyme glycerol-3-phosphate dehydrogenase [NAD(+)] to synthesize sn-glycerol 3-phosphate. Second, the mitochondrial outer membrane enzyme glycerol-3-phosphate acyltransferase esterifies an acyl-group to the sn-1 position of sn-glycerol 3-phosphate to form 1-acyl-sn-glycerol 3-phosphate (lysophosphatidic acid or LPA). The next three steps are localized to the endoplasmic reticulum membrane. The enzyme 1-acyl-sn-glycerol-3-phosphate acyltransferase converts LPA into phosphatidic acid (1,2-diacyl-sn-glycerol 3-phosphate) by esterifying an acyl-group to the sn-2 position of the glycerol backbone. Next, magnesium-dependent phosphatidate phosphatase catalyzes the conversion of phosphatidic acid into diacylglycerol. Last, the enzyme diacylglycerol O-acyltransferase synthesizes triacylglycerol from diacylglycerol and a fatty acyl-CoA.